One subsystem of Path2Models BMID000000142041, a genome-scale metabolic model of Streptococcus pneumoniae (strain AP200): 6 reactions and 10 genes.
The model assigns no subsystems; reactions are grouped by the KEGG pathway of their KEGG reaction, so a group may be only a fragment of its pathway. Arrows are two-way because the pipeline did not curate directions.

- H(+) + malonyl-CoA(5-) + ADP + phosphate <-> acetyl-CoA(4-) + ATP + bicarbonate in the intracellular. Acetyl-CoA:carbon-dioxide ligase (ADP-forming) (EC 6.4.1.2), encoded by SPAP_0441 or SPAP_0443 or SPAP_0444 or SPAP_0445. KEGG R00742.
- ATP + propionate <-> propanoyl phosphate + ADP in the intracellular. ATP:propanoate phosphotransferase (EC 2.7.2.1, 2.7.2.15), encoded by SPAP_2069. KEGG R01353.
- CoA + propanoyl phosphate <-> propionyl-CoA(4-) + phosphate in the intracellular. propanoyl-CoA:phosphate propanoyltransferase (EC 2.3.1.8, 2.3.1.n10), encoded by SPAP_1093. KEGG R00921.
- formate + propionyl-CoA(4-) <-> CoA + 2-oxobutanoate in the intracellular. propanoyl-CoA:formate C-propanoyltransferase (EC 2.3.1.54), encoded by SPAP_0300 or SPAP_0473. KEGG R06987.
- H(+) + NADH(2-) + 2-oxobutanoate <-> 2-hydroxybutyrate + NAD(+) in the intracellular. 2-Hydroxybutyrate:NAD+ oxidoreductase (EC 1.1.1.27), encoded by SPAP_1246. KEGG R01000.
- H(+) + NADH(2-) + propanal <-> propan-1-ol + NAD(+) in the intracellular. Propane-1,3-diol:NAD+ 1-oxidoreductase (EC 1.1.1.1, 1.1.1.202), encoded by MetaCyc_GHDB_2202_MONOMER. KEGG R02377.

Subsystem: Propanoate metabolism